# Nitrogen cycle - Escherichia coli O26:H11 11368 (EHEC)
KEGG pathway eoj01310
Organism: Escherichia coli O26:H11 11368 (EHEC) (Prokaryotes > Bacteria > Enterobacteria > Escherichia)
Projected from a reference pathway through KEGG orthologs, so not all of it need apply to this organism.
Class: Pathway map

## Dissimilatory nitrate reduction, nitrate => ammonia (module M00530, complete in this genome)
1. Nitrate => Nitrite. Nitrite + Acceptor + H2O <=> Nitrate + Reduced acceptor (R00798, EC 1.7.99.-). Catalysed by nitrate reductase / nitrite oxidoreductase, alpha subunit: narG (ECO26_1740), narZ (ECO26_2067); nitrate reductase / nitrite oxidoreductase, beta subunit: narH (ECO26_1741), narY (ECO26_2066); nitrate reductase gamma subunit: narI (ECO26_1743), narV (ECO26_2064); nitrate reductase (cytochrome): napA (ECO26_3132); nitrate reductase (cytochrome), electron transfer subunit: napB (ECO26_3129). Alternatively: Nitrate + Hydroquinone <=> Nitrite + Quinone + H2O (R09497, EC 1.7.5.1). Catalysed by nitrate reductase / nitrite oxidoreductase, alpha subunit: narG, narZ; nitrate reductase / nitrite oxidoreductase, beta subunit: narH, narY; nitrate reductase gamma subunit: narI, narV. Alternatively: 2 Ferrocytochrome + Nitrate <=> 2 Ferricytochrome + Nitrite + H2O (R03071, EC 1.9.6.1). Catalysed by nitrate reductase (cytochrome): napA.
2. Nitrite => Ammonia. Ammonia + 3 NAD+ + 2 H2O <=> Nitrite + 3 NADH + 3 H+ (R00787, EC 1.7.1.15). Catalysed by nitrite reductase (NADH) large subunit: nirB (ECO26_4454); nitrite reductase (NADH) small subunit: nirD (ECO26_4455). Alternatively: Ammonia + 2 H2O + 6 Ferricytochrome c <=> Nitrite + 6 Ferrocytochrome c + 6 H+ (R05712, EC 1.7.2.2). Catalysed by nitrite reductase (cytochrome c-552): nrfA (ECO26_5188).

## Modules complete in this genome
Dissimilatory nitrate reduction, nitrate => ammonia (M00530)
